# Microbial metabolism in diverse environments - Veillonella rodentium
KEGG pathway vrm01120
Organism: Veillonella rodentium (Prokaryotes > Bacteria > other Bacillota > Veillonella)
The steps and any description are KEGG's general ones. This genome's genes are matched to them by orthology.
Class: Pathway map

Pentose phosphate pathway, non-oxidative phase, fructose-6P => ribose-5P (module M00007, complete in this genome):
1. D-Fructose 6-phosphate + D-Glyceraldehyde 3-phosphate <=> D-Erythrose 4-phosphate + D-Xylulose 5-phosphate (R01067, EC 2.2.1.1). Catalysed by transketolase: tktA (44547418_00815), dxs_3 (44547418_00816).
2. D-Erythrose 4-phosphate + D-Fructose 6-phosphate <=> Sedoheptulose 7-phosphate + D-Glyceraldehyde 3-phosphate. Sedoheptulose 7-phosphate + D-Glyceraldehyde 3-phosphate <=> D-Erythrose 4-phosphate + D-Fructose 6-phosphate (R08575, EC 2.2.1.2). Catalysed by transaldolase: tal (44547418_00537).
3. Sedoheptulose 7-phosphate + D-Glyceraldehyde 3-phosphate <=> D-Ribose 5-phosphate + D-Xylulose 5-phosphate (R01641, EC 2.2.1.1). Catalysed by transketolase: tktA, dxs_3.
4. D-Xylulose 5-phosphate <=> D-Ribulose 5-phosphate. D-Ribulose 5-phosphate <=> D-Xylulose 5-phosphate (R01529, EC 5.1.3.1). Catalysed by ribulose-phosphate 3-epimerase: rpe_1 (44547418_00081), rpe_2 (44547418_00871).
5. D-Ribulose 5-phosphate <=> D-Ribose 5-phosphate. D-Ribose 5-phosphate <=> D-Ribulose 5-phosphate (R01056, EC 5.3.1.6). Catalysed by ribose 5-phosphate isomerase B: rpiB (44547418_01163).

Phosphate acetyltransferase-acetate kinase pathway, acetyl-CoA => acetate (module M00579, complete in this genome):
1. Acetyl-CoA <=> Acetyl phosphate. Acetyl-CoA + Orthophosphate <=> CoA + Acetyl phosphate (R00230, EC 2.3.1.8). Catalysed by phosphate acetyltransferase: eutD (44547418_01814).
2. Acetyl phosphate <=> Acetate. ATP + Acetate <=> ADP + Acetyl phosphate (R00315, EC 2.7.2.1). Catalysed by acetate kinase: ackA (44547418_01313).

Reductive pentose phosphate cycle (Calvin cycle) (module M00165, partly present):
1. CO2 + D-Ribulose 1,5-bisphosphate <=> 3-Phospho-D-glycerate. Reaction R00024. No gene is listed for this step.
2. 3-Phospho-D-glycerate <=> 3-Phospho-D-glyceroyl phosphate. ATP + 3-Phospho-D-glycerate <=> ADP + 3-Phospho-D-glyceroyl phosphate (R01512, EC 2.7.2.3). Catalysed by phosphoglycerate kinase: pgk (44547418_01158).
3. 3-Phospho-D-glyceroyl phosphate <=> D-Glyceraldehyde 3-phosphate. D-Glyceraldehyde 3-phosphate + Orthophosphate + NAD+ <=> 3-Phospho-D-glyceroyl phosphate + NADH + H+ (R01061, EC 1.2.1.12). Catalysed by glyceraldehyde 3-phosphate dehydrogenase (phosphorylating): gap (44547418_01159).
4. D-Glyceraldehyde 3-phosphate <=> Glycerone phosphate (R01015, EC 5.3.1.1). Catalysed by triosephosphate isomerase (TIM): tpiA (44547418_01157).
5. D-Glyceraldehyde 3-phosphate + Glycerone phosphate <=> D-Fructose 1,6-bisphosphate. D-Fructose 1,6-bisphosphate <=> Glycerone phosphate + D-Glyceraldehyde 3-phosphate (R01068, EC 4.1.2.13). Catalysed by fructose-bisphosphate aldolase, class II: fba (44547418_01220).
6. D-Fructose 1,6-bisphosphate <=> D-Fructose 6-phosphate. D-Fructose 1,6-bisphosphate + H2O <=> D-Fructose 6-phosphate + Orthophosphate (R00762, EC 3.1.3.11). Catalysed by fructose-1,6-bisphosphatase II: glpX (44547418_00538).
7. D-Fructose 6-phosphate + D-Glyceraldehyde 3-phosphate <=> D-Erythrose 4-phosphate + D-Xylulose 5-phosphate. Reaction R01067 (tktA, dxs_3), as in step 1 of module M00007.
8. D-Erythrose 4-phosphate + Glycerone phosphate <=> Sedoheptulose 1,7-bisphosphate. Sedoheptulose 1,7-bisphosphate <=> Glycerone phosphate + D-Erythrose 4-phosphate (R01829, EC 4.1.2.13). Catalysed by fructose-bisphosphate aldolase, class II: fba.
9. From the product of step 7: D-Erythrose 4-phosphate + D-Fructose 6-phosphate <=> Sedoheptulose 7-phosphate + D-Glyceraldehyde 3-phosphate. Reaction R08575 (tal), as in step 2 of module M00007.
10. From the product of step 8: Sedoheptulose 1,7-bisphosphate <=> Sedoheptulose 7-phosphate. Reaction R01845. No gene is listed for this step.
11. Sedoheptulose 7-phosphate + D-Glyceraldehyde 3-phosphate <=> D-Ribose 5-phosphate + D-Xylulose 5-phosphate. Reaction R01641 (tktA, dxs_3), as in step 3 of module M00007.
12. D-Ribose 5-phosphate <=> D-Ribulose 5-phosphate. Reaction R01056 (rpiB), as in step 5 of module M00007.
13. From the product of step 11: D-Xylulose 5-phosphate <=> D-Ribulose 5-phosphate. Reaction R01529 (rpe_1, rpe_2), as in step 4 of module M00007.
14. D-Ribulose 5-phosphate <=> D-Ribulose 1,5-bisphosphate. Reaction R01523. No gene is listed for this step.

Pentose phosphate pathway (Pentose phosphate cycle) (module M00004, partly present):
1. beta-D-Glucose 6-phosphate <=> D-Glucono-1,5-lactone 6-phosphate. Reaction R02736 or R10907. No gene is listed for this step.
2. D-Glucono-1,5-lactone 6-phosphate <=> 6-Phospho-D-gluconate. D-Glucono-1,5-lactone 6-phosphate + H2O <=> 6-Phospho-D-gluconate (R02035, EC 3.1.1.31). Catalysed by 6-phosphogluconolactonase: pgl (44547418_01524).
3. 6-Phospho-D-gluconate <=> D-Ribulose 5-phosphate. Reaction R01528 or R10221. No gene is listed for this step.
4. D-Ribulose 5-phosphate <=> D-Xylulose 5-phosphate. Reaction R01529 (rpe_1, rpe_2), as in step 4 of module M00007.
5. From the product of step 3: D-Ribulose 5-phosphate <=> D-Ribose 5-phosphate. Reaction R01056 (rpiB), as in step 5 of module M00007.
6. D-Ribose 5-phosphate + D-Xylulose 5-phosphate <=> Sedoheptulose 7-phosphate + D-Glyceraldehyde 3-phosphate. Reaction R01641 (tktA, dxs_3), as in step 3 of module M00007.
7. Sedoheptulose 7-phosphate + D-Glyceraldehyde 3-phosphate <=> D-Erythrose 4-phosphate + D-Fructose 6-phosphate. Reaction R08575 (tal), as in step 2 of module M00007.
8. D-Erythrose 4-phosphate + D-Xylulose 5-phosphate <=> D-Fructose 6-phosphate + D-Glyceraldehyde 3-phosphate. Reaction R01067 (tktA, dxs_3), as in step 1 of module M00007.
9. D-Fructose 6-phosphate <=> alpha-D-Glucose 6-phosphate. alpha-D-Glucose 6-phosphate <=> D-Fructose 6-phosphate (R13199, EC 5.3.1.9). Catalysed by glucose-6-phosphate isomerase: pgi (44547418_00679).
10. alpha-D-Glucose 6-phosphate <=> beta-D-Glucose 6-phosphate (R02739, EC 5.3.1.9). Catalysed by glucose-6-phosphate isomerase: pgi.

Reductive acetyl-CoA pathway (Wood-Ljungdahl pathway) (module M00377, partly present):
1. CO2 <=> CO. CO + H2O + 2 Oxidized ferredoxin <=> CO2 + 2 Reduced ferredoxin + 2 H+ (R07157, EC 1.2.7.4). Catalysed by anaerobic carbon-monoxide dehydrogenase catalytic subunit: cooS2 (44547418_00230).
2. From the substrate of step 1: CO2 <=> Formate. Reaction R00134 or R12754. No gene is listed for this step.
3. Formate + Tetrahydrofolate <=> 10-Formyltetrahydrofolate. Tetrahydrofolate + Formate + ATP <=> ADP + Orthophosphate + 10-Formyltetrahydrofolate (R00943, EC 6.3.4.3). Catalysed by formate--tetrahydrofolate ligase: fhs1 (44547418_01371).
4. 10-Formyltetrahydrofolate <=> 5,10-Methenyltetrahydrofolate. 5,10-Methenyltetrahydrofolate + H2O <=> 10-Formyltetrahydrofolate + H+ (R01655, EC 3.5.4.9). Catalysed by methylenetetrahydrofolate dehydrogenase (NADP+) / methenyltetrahydrofolate cyclohydrolase: folD (44547418_01617).
5. 5,10-Methenyltetrahydrofolate <=> 5,10-Methylenetetrahydrofolate. 5,10-Methylenetetrahydrofolate + NADP+ <=> 5,10-Methenyltetrahydrofolate + NADPH (R01220, EC 1.5.1.5). Catalysed by methylenetetrahydrofolate dehydrogenase (NADP+) / methenyltetrahydrofolate cyclohydrolase: folD.
6. 5,10-Methylenetetrahydrofolate <=> 5-Methyltetrahydrofolate. 5-Methyltetrahydrofolate + NAD+ <=> 5,10-Methylenetetrahydrofolate + NADH + H+ (R07168, EC 1.5.1.54). Catalysed by methylenetetrahydrofolate reductase (NADH): metF (44547418_01908).
7. CO + 5-Methyltetrahydrofolate <=> Tetrahydrofolate + Acetyl-CoA. Reaction R02289 then R08433 or R10243. No gene is listed for this step.

Dissimilatory nitrate reduction, nitrate => ammonia (module M00530, partly present):
1. Nitrate <=> Nitrite. Nitrite + Acceptor + H2O <=> Nitrate + Reduced acceptor (R00798, EC 1.7.99.-). Catalysed by nitrate reductase / nitrite oxidoreductase, alpha subunit: narG (44547418_00245); nitrate reductase / nitrite oxidoreductase, beta subunit: narY (44547418_00246); nitrate reductase gamma subunit: narX (44547418_00248). Alternatively: Nitrate + Hydroquinone <=> Nitrite + Quinone + H2O (R09497, EC 1.7.5.1). Catalysed by nitrate reductase / nitrite oxidoreductase, alpha subunit: narG; nitrate reductase / nitrite oxidoreductase, beta subunit: narY; nitrate reductase gamma subunit: narX.
2. Nitrite <=> Ammonia. Reaction R00787 or R05712. No gene is listed for this step.

Further reactions:
  (S)-Methylmalonyl-CoA <=> (R)-Methylmalonyl-CoA. (R)-Methylmalonyl-CoA <=> (S)-Methylmalonyl-CoA (R02765, EC 5.1.99.1). Catalysed by methylmalonyl-CoA/ethylmalonyl-CoA epimerase: 44547418_01327.
  (R)-Methylmalonyl-CoA <=> Succinyl-CoA (R00833, EC 5.4.99.2). Catalysed by methylmalonyl-CoA mutase: mutB_2 (44547418_01857), scpA_3 (44547418_01858); methylmalonyl-CoA mutase, N-terminal domain: mutB_1 (44547418_01330); methylmalonyl-CoA mutase, C-terminal domain: scpA_2 (44547418_01329).
  Succinate <=> Fumarate. Quinone + Succinate <=> Hydroquinone + Fumarate (R02164, EC 1.3.5.1). Catalysed by succinate dehydrogenase iron-sulfur subunit: frdB (44547418_01797); succinate dehydrogenase cytochrome b subunit: 44547418_01796.
  Fumarate <=> (S)-Malate. (S)-Malate <=> Fumarate + H2O (R01082, EC 4.2.1.2). Catalysed by fumarate hydratase subunit alpha: ttdA_2 (44547418_01627), ttdA_3 (44547418_01706); fumarate hydratase subunit beta: fumB (44547418_01626), fumA (44547418_01705); fumarate hydratase, class II: fumC (44547418_01753).
  Acetoacetyl-CoA <=> Acetyl-CoA. 2 Acetyl-CoA <=> CoA + Acetoacetyl-CoA (R00238, EC 2.3.1.9). Catalysed by acetyl-CoA C-acetyltransferase: paaJ (44547418_00672).
  2-Hydroxymuconate <=> gamma-Oxalocrotonate (R03966, EC 5.3.2.6). Catalysed by 4-oxalocrotonate tautomerase: ywhB (44547418_01068).
  2-Hydroxy-5-methyl-cis,cis-muconate <=> 2-Oxo-5-methyl-cis-muconate (R05389, EC 5.3.2.6). Catalysed by 4-oxalocrotonate tautomerase: ywhB.
  Acetyl-CoA <=> Pyruvate. 2 Reduced ferredoxin + Acetyl-CoA + CO2 + 2 H+ <=> 2 Oxidized ferredoxin + Pyruvate + CoA (R01196, EC 1.2.7.1, 1.2.7.11). Catalysed by 2-oxoglutarate/2-oxoacid ferredoxin oxidoreductase subunit alpha: 44547418_01555; 2-oxoglutarate/2-oxoacid ferredoxin oxidoreductase subunit beta: porB (44547418_01554); pyruvate-ferredoxin/flavodoxin oxidoreductase: porA (44547418_01482).
  Acetyl-CoA <=> Pyruvate. Pyruvate + CoA + Oxidized flavodoxin <=> Acetyl-CoA + CO2 + Reduced flavodoxin (R10866, EC 1.2.8.1). Catalysed by pyruvate-ferredoxin/flavodoxin oxidoreductase: porA.
  Pyruvate <=> Phosphoenolpyruvate. ATP + Pyruvate + H2O <=> AMP + Phosphoenolpyruvate + Orthophosphate (R00199, EC 2.7.9.2). Catalysed by pyruvate, water dikinase: ppsA (44547418_01074).
  Pyruvate <=> Oxaloacetate. ATP + Pyruvate + HCO3- <=> ADP + Orthophosphate + Oxaloacetate (R00344, EC 6.4.1.1). Catalysed by pyruvate carboxylase: cfiB (44547418_00761).
  Succinyl-CoA <=> 2-Oxoglutarate. 2 Reduced ferredoxin + Succinyl-CoA + CO2 + 2 H+ <=> 2 Oxidized ferredoxin + 2-Oxoglutarate + CoA (R01197, EC 1.2.7.11, 1.2.7.3). Catalysed by 2-oxoglutarate/2-oxoacid ferredoxin oxidoreductase subunit alpha: 44547418_01555; 2-oxoglutarate/2-oxoacid ferredoxin oxidoreductase subunit beta: porB.
  (2S)-Ethylmalonyl-CoA <=> (2R)-Ethylmalonyl-CoA (R09979, EC 5.1.99.1). Catalysed by methylmalonyl-CoA/ethylmalonyl-CoA epimerase: 44547418_01327.
  2-Oxoglutarate <=> L-Glutamate. L-Glutamate + NADP+ + H2O <=> 2-Oxoglutarate + Ammonia + NADPH + H+ (R00248, EC 1.4.1.13, 1.4.1.3). Catalysed by glutamate dehydrogenase (NAD(P)+): rocG (44547418_01651); glutamate synthase (NADPH) large chain: gltB (44547418_01733); glutamate synthase (NADPH) small chain: gltD (44547418_01816).
  Glycine <=> L-Serine. 5,10-Methylenetetrahydrofolate + Glycine + H2O <=> Tetrahydrofolate + L-Serine (R00945, EC 2.1.2.1). Catalysed by glycine hydroxymethyltransferase: glyA (44547418_01162).
  Hydroxypyruvate <=> D-Glycerate. D-Glycerate + NAD+ <=> Hydroxypyruvate + NADH + H+ (R01388, EC 1.1.1.26). Catalysed by glyoxylate reductase: ghrB (44547418_01360).
  2-Phospho-D-glycerate <=> Phosphoenolpyruvate. 2-Phospho-D-glycerate <=> Phosphoenolpyruvate + H2O (R00658, EC 4.2.1.11). Catalysed by enolase 1/2/3: eno (44547418_01155).
  L-Aspartate <=> 4-Phospho-L-aspartate. ATP + L-Aspartate <=> ADP + 4-Phospho-L-aspartate (R00480, EC 2.7.2.4). Catalysed by aspartate kinase: lysC (44547418_01195).
  4-Phospho-L-aspartate <=> L-Aspartate 4-semialdehyde. L-Aspartate 4-semialdehyde + Orthophosphate + NADP+ <=> 4-Phospho-L-aspartate + NADPH + H+ (R02291, EC 1.2.1.11). Catalysed by aspartate-semialdehyde dehydrogenase: asd (44547418_00947).
  Ascorbate <=> L-Ascorbate 6-phosphate. Protein N(pi)-phospho-L-histidine + Ascorbate <=> Protein histidine + L-Ascorbate 6-phosphate (R07671, EC 2.7.1.194). Catalysed by ascorbate PTS system EIIA or EIIAB component: ulaC (44547418_01427); ascorbate PTS system EIIB component: ulaB (44547418_01426); ascorbate PTS system EIIC component: ulaA (44547418_01425).
  D-Fructose 6-phosphate <=> D-Fructose 1,6-bisphosphate. ATP + D-Fructose 6-phosphate <=> ADP + D-Fructose 1,6-bisphosphate (R00756, EC 2.7.1.11). Catalysed by 6-phosphofructokinase 1: pfkA (44547418_01088).
  Oxaloacetate <=> Phosphoenolpyruvate. ATP + Oxaloacetate <=> ADP + Phosphoenolpyruvate + CO2 (R00341, EC 4.1.1.49). Catalysed by phosphoenolpyruvate carboxykinase (ATP): pckA (44547418_00229).
  Sulfate <=> Adenylyl sulfate. ATP + Sulfate <=> Diphosphate + Adenylyl sulfate (R00529, EC 2.7.7.4). Catalysed by sulfate adenylyltransferase subunit 1: cysN (44547418_00334); sulfate adenylyltransferase subunit 2: cysD (44547418_00333).
  Sulfite <=> Hydrogen sulfide. Hydrogen sulfide + 6 Oxidized ferredoxin + 3 H2O <=> Sulfite + 6 Reduced ferredoxin + 6 H+ (R00859, EC 1.8.7.1). Catalysed by sulfite reductase (ferredoxin): sir_1 (44547418_00325), sir_2 (44547418_01744).
  Adenylyl sulfate <=> Sulfite. AMP + Sulfite + FAD <=> Adenylyl sulfate + FADH2 (R08553, EC 1.8.99.2). Catalysed by adenylylsulfate reductase, subunit A: frdA (44547418_00331); adenylylsulfate reductase, subunit B: 44547418_00332.
  Nitric oxide <=> Nitrous oxide. 2 Nitric oxide + 2 Ferrocytochrome c + 2 H+ <=> Nitrous oxide + 2 Ferricytochrome c + H2O (R00294, EC 1.7.2.5). Catalysed by nitric oxide reductase subunit B: norB (44547418_01606).
  Acetaldehyde <=> Acetate. Acetaldehyde + NAD+ + H2O <=> Acetate + NADH + H+ (R00710, EC 1.2.1.3). Catalysed by aldehyde dehydrogenase (NAD+): aldA (44547418_01474).
  Ethylene glycol <=> Glycolaldehyde. Ethylene glycol + NAD+ <=> Glycolaldehyde + NADH + H+ (R01781, EC 1.1.1.77). Catalysed by lactaldehyde reductase: fucO (44547418_01870).
  Glycolate <=> Glyoxylate. Glycolate + NAD+ <=> Glyoxylate + NADH + H+ (R00717, EC 1.1.1.26). Catalysed by glyoxylate reductase: ghrB.
  Succinate <=> Succinyl-CoA. Succinyl-CoA + Acetate <=> Acetyl-CoA + Succinate (R10343, EC 2.8.3.18). Catalysed by succinyl-CoA:acetate CoA-transferase: scpC (44547418_01331).
  Pyruvate <=> Phosphoenolpyruvate. ATP + Pyruvate <=> ADP + Phosphoenolpyruvate (R00200, EC 2.7.1.40). Catalysed by pyruvate kinase: pyk (44547418_01491).
  Pyruvate <=> Acetyl-CoA. Acetyl-CoA + Formate <=> CoA + Pyruvate (R00212, EC 2.3.1.54). Catalysed by formate C-acetyltransferase: pflB_2 (44547418_00273).
  L-Glutamate <=> L-Glutamine. 2 L-Glutamate + NADP+ <=> L-Glutamine + 2-Oxoglutarate + NADPH + H+ (R00114, EC 1.4.1.13). Catalysed by glutamate synthase (NADPH) large chain: gltB; glutamate synthase (NADPH) small chain: gltD.
  L-Glutamate <=> 2-Oxoglutarate. L-Glutamate + NAD+ + H2O <=> 2-Oxoglutarate + Ammonia + NADH + H+ (R00243, EC 1.4.1.3). Catalysed by glutamate dehydrogenase (NAD(P)+): rocG.
  L-Glutamate <=> L-Glutamyl-tRNA(Glu). tRNA(Glu) + L-Glutamate + ATP <=> L-Glutamyl-tRNA(Glu) + Diphosphate + AMP (R05578, EC 6.1.1.17). Catalysed by glutamyl-tRNA synthetase: gltX_2 (44547418_01192).
  L-Glutamyl-tRNA(Glu) <=> (S)-4-Amino-5-oxopentanoate. L-Glutamyl-tRNA(Glu) + NADPH + H+ <=> (S)-4-Amino-5-oxopentanoate + tRNA(Glu) + NADP+ (R04109, EC 1.2.1.70). Catalysed by glutamyl-tRNA reductase: hemA (44547418_01503).
  (S)-4-Amino-5-oxopentanoate <=> 5-Aminolevulinate. 5-Aminolevulinate <=> (S)-4-Amino-5-oxopentanoate (R02272, EC 5.4.3.8). Catalysed by glutamate-1-semialdehyde 2,1-aminomutase: hemL2 (44547418_01499).
  5-Aminolevulinate <=> Porphobilinogen. 2 5-Aminolevulinate <=> Porphobilinogen + 2 H2O (R00036, EC 4.2.1.24). Catalysed by porphobilinogen synthase: hemB (44547418_01500).
  Porphobilinogen <=> Hydroxymethylbilane. 4 Porphobilinogen + H2O <=> Hydroxymethylbilane + 4 Ammonia (R00084, EC 2.5.1.61). Catalysed by hydroxymethylbilane synthase: hemC (44547418_01502).
  Hydroxymethylbilane <=> Uroporphyrinogen III. Hydroxymethylbilane <=> Uroporphyrinogen III + H2O (R03165, EC 4.2.1.75). Catalysed by uroporphyrinogen III methyltransferase / synthase: cysG_1 (44547418_01501).
  Uroporphyrinogen III <=> Precorrin 2. 2 S-Adenosyl-L-methionine + Uroporphyrinogen III <=> 2 S-Adenosyl-L-homocysteine + Precorrin 2 (R03194, EC 2.1.1.107). Catalysed by uroporphyrinogen III methyltransferase / synthase: cysG_1.
  D-Ribose 5-phosphate <=> 5-Phospho-alpha-D-ribose 1-diphosphate. ATP + D-Ribose 5-phosphate <=> AMP + 5-Phospho-alpha-D-ribose 1-diphosphate (R01049, EC 2.7.6.1). Catalysed by ribose-phosphate pyrophosphokinase: prs (44547418_00629).
  Glutaconyl-1-CoA <=> Crotonoyl-CoA. Glutaconyl-1-CoA <=> Crotonoyl-CoA + CO2 (R03028, EC 1.3.8.6, 7.2.4.5). Catalysed by carboxybiotin decarboxylase: gcdB (44547418_01322); glutaconyl-CoA/methylmalonyl-CoA decarboxylase subunit gamma: gcdC (44547418_01323); glutaconyl-CoA/methylmalonyl-CoA decarboxylase subunit delta: 44547418_01325.
  D-Lysine <=> 6-Amino-2-oxohexanoate. D-Lysine + 2-Oxo acid <=> 6-Amino-2-oxohexanoate + D-Amino acid (R02851, EC 2.6.1.21). Catalysed by D-alanine transaminase: dat (44547418_00438).
  L-Serine <=> O-Acetyl-L-serine. L-Serine + Acetyl-CoA <=> O-Acetyl-L-serine + CoA (R00586, EC 2.3.1.30). Catalysed by serine O-acetyltransferase: cysE (44547418_00150).
  Hydrogen sulfide + O-Acetyl-L-serine <=> Acetate + L-Cysteine. O-Acetyl-L-serine + Hydrogen sulfide <=> L-Cysteine + Acetate (R00897, EC 2.5.1.47). Catalysed by cysteine synthase: cysK (44547418_01680).
  L-Serine <=> 5,10-Methylenetetrahydromethanopterin. L-Serine + 5,6,7,8-Tetrahydromethanopterin <=> 5,10-Methylenetetrahydromethanopterin + Glycine + H2O (R09099, EC 2.1.2.1). Catalysed by glycine hydroxymethyltransferase: glyA.
  2-Phospho-D-glycerate <=> 3-Phospho-D-glycerate (R01518, EC 5.4.2.12). Catalysed by 2,3-bisphosphoglycerate-independent phosphoglycerate mutase: gpmI (44547418_01156).
  alpha-D-Glucose 6-phosphate <=> beta-D-Fructose 6-phosphate (R02740, EC 5.3.1.9). Catalysed by glucose-6-phosphate isomerase: pgi.
  L-Aspartate 4-semialdehyde <=> (2S,4S)-4-Hydroxy-2,3,4,5-tetrahydrodipicolinate. L-Aspartate 4-semialdehyde + Pyruvate <=> (2S,4S)-4-Hydroxy-2,3,4,5-tetrahydrodipicolinate + H2O (R10147, EC 4.3.3.7). Catalysed by 4-hydroxy-tetrahydrodipicolinate synthase: dapA (44547418_00948).
  Ammonia <=> L-Glutamine. ATP + L-Glutamate + Ammonia <=> ADP + Orthophosphate + L-Glutamine (R00253, EC 6.3.1.2). Catalysed by glutamine synthetase: glnA (44547418_00906).
  3'-Phosphoadenylyl sulfate <=> Adenylyl sulfate. 3'-Phosphoadenylyl sulfate + H2O <=> Adenylyl sulfate + Orthophosphate (R00508, EC 3.1.3.7). Catalysed by bifunctional oligoribonuclease and PAP phosphatase NrnA: nrnA_1 (44547418_00798).
  O-Succinyl-L-homoserine + Hydrogen sulfide <=> L-Homocysteine + Succinate (R01288, EC 2.5.1.48). Catalysed by cystathionine gamma-synthase: metB (44547418_00280).
  Thiosulfate <=> Sulfite. Thiosulfate + Cyanide ion <=> Sulfite + Thiocyanate (R01931, EC 2.8.1.1). Catalysed by thiosulfate/3-mercaptopyruvate sulfurtransferase: sseA (44547418_01656).
  Carbamoyl phosphate <=> Ammonia + CO2. ATP + Ammonia + HCO3- <=> ADP + Carbamoyl phosphate + H2O (R00150, EC 2.7.2.2). Catalysed by carbamate kinase: arcC1 (44547418_01351).
  D-Glucose 1-phosphate <=> UDP-glucose. UTP + D-Glucose 1-phosphate <=> Diphosphate + UDP-glucose (R00289, EC 2.7.7.9). Catalysed by UTP--glucose-1-phosphate uridylyltransferase: gtaB (44547418_00669).
  UDP-glucose <=> UDP-glucuronate. UDP-glucose + H2O + 2 NAD+ <=> UDP-glucuronate + 2 NADH + 2 H+ (R00286, EC 1.1.1.22). Catalysed by UDPglucose 6-dehydrogenase: ugd (44547418_00704).
  D-Fructose 1-phosphate <=> Glycerone phosphate. D-Fructose 1-phosphate <=> Glycerone phosphate + D-Glyceraldehyde (R02568, EC 4.1.2.13). Catalysed by fructose-bisphosphate aldolase, class II: fba.
  D-Glucose 1-phosphate <=> alpha-D-Glucose 6-phosphate (R00959, EC 5.4.2.2). Catalysed by phosphoglucomutase: pgm (44547418_01646).
  L-Homoserine <=> O-Phospho-L-homoserine. ATP + L-Homoserine <=> ADP + O-Phospho-L-homoserine (R01771, EC 2.7.1.39). Catalysed by homoserine kinase: thrB (44547418_00917).
  O-Phospho-L-homoserine <=> L-Threonine. O-Phospho-L-homoserine + H2O <=> L-Threonine + Orthophosphate (R01466, EC 4.2.3.1). Catalysed by threonine synthase: thrC (44547418_01364).
  L-Homoserine <=> L-Aspartate 4-semialdehyde. L-Homoserine + NAD+ <=> L-Aspartate 4-semialdehyde + NADH + H+ (R01773, EC 1.1.1.3). Catalysed by homoserine dehydrogenase: hom (44547418_00916).
  L-Homoserine <=> L-Aspartate 4-semialdehyde. L-Homoserine + NADP+ <=> L-Aspartate 4-semialdehyde + NADPH + H+ (R01775, EC 1.1.1.3). Catalysed by homoserine dehydrogenase: hom.
  L-Homoserine <=> O-Succinyl-L-homoserine. Succinyl-CoA + L-Homoserine <=> CoA + O-Succinyl-L-homoserine (R01777, EC 2.3.1.46). Catalysed by homoserine O-succinyltransferase/O-acetyltransferase: metA (44547418_00282).
  (S)-Lactate <=> Pyruvate. (S)-Lactate + NAD+ <=> Pyruvate + NADH + H+ (R00703, EC 1.1.1.27). Catalysed by L-lactate dehydrogenase: ldhB (44547418_00518).
  2-Dehydro-3-deoxy-L-rhamnonate <=> (S)-Lactaldehyde. 2-Dehydro-3-deoxy-L-rhamnonate <=> (S)-Lactaldehyde + Pyruvate (R02261, EC 4.1.2.53). Catalysed by 2-dehydro-3-deoxy-L-rhamnonate aldolase: rhmA (44547418_01808).
  LL-2,6-Diaminoheptanedioate <=> meso-2,6-Diaminoheptanedioate (R02735, EC 5.1.1.7). Catalysed by diaminopimelate epimerase: dapF (44547418_01675).
  meso-2,6-Diaminoheptanedioate <=> L-Lysine. meso-2,6-Diaminoheptanedioate <=> L-Lysine + CO2 (R00451, EC 4.1.1.20). Catalysed by diaminopimelate decarboxylase: lysA (44547418_01044).
  D-Fructose <=> D-Fructose 1-phosphate. Protein N(pi)-phospho-L-histidine + D-Fructose <=> Protein histidine + D-Fructose 1-phosphate (R03232, EC 2.7.1.202). Catalysed by fructose PTS system EIIBC or EIIC component: fruA (44547418_01678).
  2-Carboxy-2,5-dihydro-5-oxofuran-2-acetate <=> 2-Oxo-2,3-dihydrofuran-5-acetate. 2-Carboxy-2,5-dihydro-5-oxofuran-2-acetate <=> 2-Oxo-2,3-dihydrofuran-5-acetate + CO2 (R03470, EC 4.1.1.44). Catalysed by 4-carboxymuconolactone decarboxylase: 44547418_01830, 44547418_01874.
  D-Allose 6-phosphate <=> D-Allulose 6-phosphate (R09030, EC 5.3.1.6). Catalysed by ribose 5-phosphate isomerase B: rpiB.
  2,3,4,5-Tetrahydrodipicolinate <=> (2S,4S)-4-Hydroxy-2,3,4,5-tetrahydrodipicolinate. 2,3,4,5-Tetrahydrodipicolinate + NAD+ + H2O <=> (2S,4S)-4-Hydroxy-2,3,4,5-tetrahydrodipicolinate + NADH + H+ (R04198, EC 1.17.1.8). Catalysed by 4-hydroxy-tetrahydrodipicolinate reductase: dapB (44547418_00946).
  2,3,4,5-Tetrahydrodipicolinate <=> (2S,4S)-4-Hydroxy-2,3,4,5-tetrahydrodipicolinate. 2,3,4,5-Tetrahydrodipicolinate + NADP+ + H2O <=> (2S,4S)-4-Hydroxy-2,3,4,5-tetrahydrodipicolinate + NADPH + H+ (R04199, EC 1.17.1.8). Catalysed by 4-hydroxy-tetrahydrodipicolinate reductase: dapB.
  N-Succinyl-LL-2,6-diaminoheptanedioate <=> N-Succinyl-2-L-amino-6-oxoheptanedioate. N-Succinyl-LL-2,6-diaminoheptanedioate + 2-Oxoglutarate <=> N-Succinyl-2-L-amino-6-oxoheptanedioate + L-Glutamate (R04475, EC 2.6.1.17). Catalysed by acetylornithine/N-succinyldiaminopimelate aminotransferase: argD (44547418_01386).
  Chloroacetaldehyde <=> Chloroacetic acid. Chloroacetaldehyde + NAD+ + H2O <=> Chloroacetic acid + NADH + H+ (R05286, EC 1.2.1.3). Catalysed by aldehyde dehydrogenase (NAD+): aldA.
  trans-3-Chloroallyl aldehyde <=> trans-3-Chloroacrylic acid. trans-3-Chloroallyl aldehyde + H2O <=> trans-3-Chloroacrylic acid + 2 H+ (R05237, EC 1.2.1.3). Catalysed by aldehyde dehydrogenase (NAD+): aldA.
  cis-3-Chloroallyl aldehyde <=> cis-3-Chloroacrylic acid. cis-3-Chloroallyl aldehyde + H2O <=> cis-3-Chloroacrylic acid + 2 H+ (R05238, EC 1.2.1.3). Catalysed by aldehyde dehydrogenase (NAD+): aldA.
  2,4-Diamino-6-nitrotoluene <=> 2,4-Diamino-6-hydroxylaminotoluene (R08034, EC 1.12.99.6, 1.2.7.4). Catalysed by anaerobic carbon-monoxide dehydrogenase catalytic subunit: cooS2; hydrogenase large subunit: hyaB (44547418_01264); hydrogenase small subunit: hoxK (44547418_01265).

Modules complete in this genome:
  Pentose phosphate pathway, non-oxidative phase, fructose-6P => ribose-5P (M00007)
  Phosphate acetyltransferase-acetate kinase pathway, acetyl-CoA => acetate (M00579)
